One subsystem of SRR9220508.asm1 (Gibbons-Lab/2021_microbiome_course_data), a genome-scale metabolic model of an organism or community that the file does not name: 20 reactions and 13 genes.
The model file names no subsystems; reactions are grouped by the subsystem or pathway that their identifiers have in BiGG, VMH, KEGG or MetaCyc, so a group may be only a fragment of its pathway.

1. Betaine-aldehyde dehydrogenase, EC 1.2.1.8
   Betaine aldehyde + H2O + NADP+ => Glycine betaine + 2 H+ + NADPH  (cytosol)
   Genes: k141_44_23
   Rhea 30067, 30068; KEGG R02566; MetaNetX MNXR96238

2. Glycine betaine demethylase
   Glycine betaine + H2O + O2 => N,N-Dimethylglycine + Formaldehyde + Hydrogen peroxide  (cytosol)
   Genes: k141_80_46

3. Dimethylglycine dehydrogenase
   N,N-Dimethylglycine + H2O + NAD+ <=> Formaldehyde + H+ + NADH + Sarcosine  (cytosol)
   Genes: k141_103_68 and k141_65_171

4. Sarcosine oxidase  tetrahydrofolate dependent
   O2 + Sarcosine + 5,6,7,8-Tetrahydrofolate => Glycine + Hydrogen peroxide + 5,10-Methylenetetrahydrofolate  (cytosol)
   Genes: k141_86_27

5. Creatinase
   Creatine cytosol + H2O => Sarcosine + Urea  (cytosol)
   Genes: k141_80_248

6. Carnitine 3 dehydrogenase
   L-Carnitine + NAD+ => 3 dehydrocarnitine + H+ + NADH  (cytosol)

7. 3 oxoacid CoA transferase  Succinyl CoA dehydrocarnitine
   3 dehydrocarnitine + Succinyl-CoA => 3 dehydrocarnitine coenzyme A + Succinate  (cytosol)
   Genes: k141_111_30 and k141_111_31

8. Glycine betaine CoA C acetyltransferase
   CoA + 3 dehydrocarnitine coenzyme A <=> Acetyl-CoA + Glycine betaine coenzyme A  (cytosol)
   Genes: k141_80_326

9. Glycine betaine CoA thioesterase
   Glycine betaine coenzyme A + H2O => CoA + Glycine betaine + H+  (cytosol)

10. Gamma glutamyl delta amino valeric acid hydrolase
   Gamma glutamyl gamma delta Aminovalerate acid + H2O => 5-Aminopentanoate + L-Glutamate  (cytosol)
   Genes: k141_28_70

11. Gamma glutamyl cadaverine synthase
   1,5-Diaminopentane + ATP + L-Glutamate => ADP + Gamma glutamyl cadaverine synthase + H+ + Phosphate  (cytosol)
   Genes: k141_28_69

12. Gamma glutamyl cadaverine oxidase
   Gamma glutamyl cadaverine synthase + H2O + O2 => Gamma glutamyl delta Aminopentanal + Hydrogen peroxide + Ammonium  (cytosol)
   Genes: k141_28_73

13. Gamma glutamyl delta aminovalerate dehydrogenase
   Gamma glutamyl delta Aminopentanal + H2O + NAD+ <=> Gamma glutamyl gamma delta Aminovalerate acid + 2 H+ + NADH  (cytosol)
   Genes: k141_28_72

14. Gamma glutamyl diaminopropane synthase
   1 3 Diaminopropane + ATP + L-Glutamate => ADP + Gamma glutamyl diaminopropane + H+ + Phosphate  (cytosol)
   Genes: k141_28_69

15. Gamma glutamyl diaminopropane oxidase
   Gamma glutamyl diaminopropane + H2O + O2 => Gamma glutamyl beta Aminopropion aldehyde + Hydrogen peroxide + Ammonium  (cytosol)
   Genes: k141_28_73

16. Gamma glutamyl beta aminopropionate dehydrogenase
   Gamma glutamyl beta Aminopropion aldehyde + H2O + NAD+ <=> Gamma glutamyl gamma beta Aminopropionate + 2 H+ + NADH  (cytosol)
   Genes: k141_28_72

17. Gamma glutamyl beta aminopropionic acid hydrolase
   Gamma glutamyl gamma beta Aminopropionate + H2O => Beta-Alanine + L-Glutamate  (cytosol)
   Genes: k141_28_70

18. Gamma glutamyl spermidine synthase
   ATP + L-Glutamate + Spermidine => ADP + Gamma glutamyl spermidine + H+ + Phosphate  (cytosol)
   Genes: k141_28_69

19. Gamma glutamyl spermidine oxidase
   Gamma glutamyl spermidine + H2O + O2 => 1 3 Diaminopropane + Gamma-glutamyl-gamma-butyraldehyde + Hydrogen peroxide  (cytosol)
   Genes: k141_28_73

20. Gamma glutamyl gamma aminobutyric acid dehydrogenase
   Gamma-glutamyl-gamma-butyraldehyde + H2O + NAD+ <=> Gamma-glutamyl-gamma aminobutyric acid + 2 H+ + NADH  (cytosol)
   Genes: k141_28_72

Subsystem: Alternate Carbon and Nitrogen source, Amines and Polyamines Metabolism